One subsystem of NL_bin_26_pep (JianfengLiu1/Biohydrogen_GEMs_iMeta), a genome-scale metabolic model of an organism or community that the file does not name: 37 reactions and 19 genes.
The model file names no subsystems; reactions are grouped by the subsystem or pathway that their identifiers have in BiGG, VMH, KEGG or MetaCyc, so a group may be only a fragment of its pathway.

1. 2-Acyl-sn-glycero-3-phosphoethanolamine (n-C14:1) transporter via facilitated diffusion (periplasm)
   2-Acyl-sn-glycero-3-phosphoethanolamine (n-C14:1) [periplasm] -> 2-Acyl-sn-glycero-3-phosphoethanolamine (n-C14:1) [cytosol]
   MetaNetX MNXR94752

2. 2-Acyl-sn-glycero-3-phosphoethanolamine (n-C16:1) transporter via facilitated diffusion (periplasm)
   2-Acyl-sn-glycero-3-phosphoethanolamine (n-C16:1) [periplasm] -> 2-Acyl-sn-glycero-3-phosphoethanolamine (n-C16:1) [cytosol]
   MetaNetX MNXR94754

3. 2-Acyl-sn-glycero-3-phosphoethanolamine (n-C18:1) transporter via facilitated diffusion (periplasm)
   2-Acyl-sn-glycero-3-phosphoethanolamine (n-C18:1) [periplasm] -> 2-Acyl-sn-glycero-3-phosphoethanolamine (n-C18:1) [cytosol]
   MetaNetX MNXR94756

4. Acetaldehyde reversible transport (periplasm)
   Acetaldehyde [periplasm] <-> Acetaldehyde [cytosol]
   Genes: none (spontaneous)
   MetaNetX MNXR95212

5. Arsenite transporter via sodium antiport (periplasm)
   Arsenite [cytosol] + Sodium [periplasm] -> Arsenite [periplasm] + Sodium [cytosol]
   Genes: NL_bin_26_GM000096
   MetaNetX MNXR96071

6. L-aspartate transport via ABC system (periplasm), EC 3.6.3.21
   L-Aspartate [periplasm] + ATP [cytosol] + H2O [cytosol] -> ADP [cytosol] + L-Aspartate [cytosol] + H+ [cytosol] + Phosphate [cytosol]
   Genes: NL_bin_26_GM001829
   Rhea 29039, 29040; MetaNetX MNXR96103

7. L-aspartate uptake via facillitated diffusion
   L-Aspartate [periplasm] <-> L-Aspartate [cytosol]
   Genes: NL_bin_26_GM000847

8. Calcium transport via ABC system (periplasm), EC 3.6.3.8
   ATP [cytosol] + Calcium [periplasm] + H2O [cytosol] -> ADP [cytosol] + Calcium [cytosol] + H+ [cytosol] + Phosphate [cytosol]
   Genes: NL_bin_26_GM000841
   Rhea 18105, 18106; MetaNetX MNXR96434

9. Cadmium (Cd+2) transport out via proton antiport (periplasm)
   Cadmium [cytosol] + H+ [periplasm] + Potassium [periplasm] -> Cadmium [periplasm] + H+ [cytosol] + Potassium [cytosol]
   Genes: NL_bin_26_GM000946 or NL_bin_26_GM000947 or (NL_bin_26_GM001024 and NL_bin_26_GM001025)
   MetaNetX MNXR96498

10. Chitobiose transport via PEP:Pyr PTS (periplasm)
   N,N'-diacetylchitobiose [periplasm] + Phosphoenolpyruvate [cytosol] -> Diacetylchitobiose-6-phosphate [cytosol] + Pyruvate [cytosol]
   Genes: NL_bin_26_GM001399
   MetaNetX MNXR138170

11. CO2 transporter via diffusion (periplasm)
   CO2 [periplasm] <-> CO2 [cytosol]
   Genes: none (spontaneous)
   MetaNetX MNXR96810

12. Cobalt transport out via proton antiporter (periplasm)
   Co2+ [cytosol] + H+ [periplasm] + Potassium [periplasm] -> Co2+ [periplasm] + H+ [cytosol] + Potassium [cytosol]
   Genes: NL_bin_26_GM000946 or NL_bin_26_GM000947 or (NL_bin_26_GM001024 and NL_bin_26_GM001025)
   MetaNetX MNXR96822

13. Co transport via diffusion (periplasm to cytosol)
   Carbon monoxide [periplasm] <-> Carbon monoxide [cytosol]
   Genes: none (spontaneous)
   MetaNetX MNXR96863

14. D-alanine transport via ABC peptide transporter
   D-Alanine [periplasm] + ATP [cytosol] + H2O [cytosol] -> ADP [cytosol] + D-Alanine [cytosol] + H+ [cytosol] + Phosphate [cytosol]

15. Iron (III) transport via ABC system (GTP) (periplasm)
   Iron (Fe3+) [periplasm] + GTP [cytosol] + H2O [cytosol] -> Iron (Fe3+) [cytosol] + GDP [cytosol] + H+ [cytosol] + Phosphate [cytosol]
   Genes: NL_bin_26_GM000975
   MetaNetX MNXR99513

16. Formate transport via diffusion (cytoplasm to periplasm)
   Formate [cytosol] -> Formate [periplasm]
   Rhea 29679, 29680; MetaNetX MNXR99620

17. Fumarate transport via diffusion in (periplasm)
   Fumarate [periplasm] <-> Fumarate [cytosol]
   Genes: NL_bin_26_GM000847

18. Glycine betaine transport via proton antiport (periplasm)
   Glycine betaine [cytosol] + H+ [periplasm] -> Glycine betaine [periplasm] + H+ [cytosol]

19. H2O transport via diffusion (periplasm)
   H2O [periplasm] <-> H2O [cytosol]
   Genes: NL_bin_26_GM000751 (can also be spontaneous)
   Rhea 29667, 29668; MetaNetX MNXR98641

20. Hydrogen transport diffusion (periplasm)
   Hydrogen [periplasm] <-> Hydrogen [cytosol]
   Genes: (NL_bin_26_GM001731 and NL_bin_26_GM001732 and NL_bin_26_GM001733 and NL_bin_26_GM001734) (can also be spontaneous)
   MetaNetX MNXR100495

21. Indole transport via proton symport, irreversible (periplasm)
   H+ [periplasm] + Indole [periplasm] -> H+ [cytosol] + Indole [cytosol]
   Genes: NL_bin_26_GM000680
   Rhea 29227, 29228; MetaNetX MNXR100835

22. L-alanyl-L-glutamate transport in via proton symport (periplasm)
   L-alanine-L-glutamate [periplasm] + H+ [periplasm] -> L-alanine-L-glutamate [cytosol] + H+ [cytosol]
   Rhea 35131, 35132; MetaNetX MNXR101006

23. Nickel transport out via antiport (periplasm)
   H+ [periplasm] + Potassium [periplasm] + Nickel [cytosol] -> H+ [cytosol] + Potassium [cytosol] + Nickel [periplasm]
   Genes: NL_bin_26_GM000946 or NL_bin_26_GM000947 or (NL_bin_26_GM001024 and NL_bin_26_GM001025)
   MetaNetX MNXR101957

24. Phosphatidylethanolamine transport via ABC system (n-C14:1, periplasm)
   ATP [cytosol] + H2O [cytosol] + Phosphatidylethanolamine (ditetradec-7-enoyl, n-C14:1) [cytosol] -> ADP [cytosol] + H+ [cytosol] + Phosphatidylethanolamine (ditetradec-7-enoyl, n-C14:1) [periplasm] + Phosphate [cytosol]
   MetaNetX MNXR102443

25. Phosphatidylethanolamine transport via ABC system (n-C16:1, periplasm)
   ATP [cytosol] + H2O [cytosol] + Phosphatidylethanolamine (dihexadec-9enoyl, n-C16:1) [cytosol] -> ADP [cytosol] + H+ [cytosol] + Phosphatidylethanolamine (dihexadec-9enoyl, n-C16:1) [periplasm] + Phosphate [cytosol]
   MetaNetX MNXR102445

26. Phosphatidylethanolamine transport via ABC system (n-C18:1, periplasm)
   ATP [cytosol] + H2O [cytosol] + Phosphatidylethanolamine (dioctadec-11-enoyl, n-C18:1) [cytosol] -> ADP [cytosol] + H+ [cytosol] + Phosphatidylethanolamine (dioctadec-11-enoyl, n-C18:1) [periplasm] + Phosphate [cytosol]
   MetaNetX MNXR102459

27. Inorganic diphosphatase (one proton translocation) (periplasm), EC 3.6.1.1
   H2O [cytosol] + Diphosphate [cytosol] -> H+ [periplasm] + 2 Phosphate [cytosol]
   Genes: NL_bin_26_GM000674
   Rhea 24576, 24577; KEGG R00004; MetaNetX MNXR100808

28. L-Prolinylglycine (Pro-Gly) transport via ABC system (periplasm)
   ATP [cytosol] + H2O [cytosol] + L-Prolinylglycine [periplasm] -> ADP [cytosol] + H+ [cytosol] + Phosphate [cytosol] + L-Prolinylglycine [cytosol]
   MetaNetX MNXR103190

29. Putrescine transport via ABC system (periplasm), EC 3.6.3.31
   ATP [cytosol] + H2O [cytosol] + Putrescine [periplasm] -> ADP [cytosol] + H+ [cytosol] + Phosphate [cytosol] + Putrescine [cytosol]
   Genes: NL_bin_26_GM000477
   Rhea 29995, 29996; MetaNetX MNXR103338

30. Sulfate transport via sodium symport
   Sodium [periplasm] + Sulfate [periplasm] -> Sodium [cytosol] + Sulfate [cytosol]
   Genes: NL_bin_26_GM001621

31. Succinate transport via diffusion in (periplasm)
   Succinate [periplasm] <-> Succinate [cytosol]
   Genes: NL_bin_26_GM000847

32. Xanthine reversible transport (periplasm)
   Xanthine [periplasm] <-> Xanthine [cytosol]
   MetaNetX MNXR105226

33. Zinc transport out via antiport (periplasm)
   H+ [periplasm] + Potassium [periplasm] + Zinc [cytosol] -> H+ [cytosol] + Potassium [cytosol] + Zinc [periplasm]
   Genes: NL_bin_26_GM000946 or NL_bin_26_GM000947 or (NL_bin_26_GM001024 and NL_bin_26_GM001025)
   MetaNetX MNXR105279

34. Arsenate reversible transport via symport (periplasm)
   Arsenate [periplasm] + H+ [periplasm] -> Arsenate [cytosol] + H+ [cytosol]
   MetaNetX MNXR96074

35. Arsenate transporter via sodium antiport (periplasm)
   Arsenate [cytosol] + Sodium [periplasm] -> Arsenate [periplasm] + Sodium [cytosol]
   Genes: NL_bin_26_GM000096
   MetaNetX MNXR96075

36. Iron (II) transport via ABC system (GTP) (periplasm)
   Fe2+ [periplasm] + GTP [cytosol] + H2O [cytosol] -> Fe2+ [cytosol] + GDP [cytosol] + H+ [cytosol] + Phosphate [cytosol]
   Genes: NL_bin_26_GM000975
   MetaNetX MNXR99502

37. Iron(II) transport out via antiport (periplasm)
   Fe2+ [cytosol] + H+ [periplasm] + Potassium [periplasm] -> Fe2+ [periplasm] + H+ [cytosol] + Potassium [cytosol]
   Genes: NL_bin_26_GM000947 or (NL_bin_26_GM001024 and NL_bin_26_GM001025)
   MetaNetX MNXR99507

Subsystem: Transport, Inner Membrane